Cell wall biosynthesis in Actinomyces turicensis ACS-279-V-Col4
Subsystem of AGORA 1.03 Actinomyces turicensis ACS-279-V-Col4, a genome-scale metabolic model of Actinomyces turicensis ACS-279-V-Col4. It holds 51 reactions and 22 genes.

1. R07384
   CMP + 2 proton + Plasmenylethanolamine <-> 1-Alkenyl-2-acylglycerol + CDP-ethanolamine(1-)  (cytosol)
   Genes: g.28017.CDS.1298

2. CDP-glycerol polyglycerophosphate glycerophosphotransferase
   N-Acetyl-beta-D-mannosaminyl-1,4-N-acetyl-D- glucosaminyldiphosphoundecaprenol + 45 CDPglycerol <-> 45 CMP + 45 proton + Prenol-45n teichoic acid  (cytosol)
   Genes: unknown gene

3. D-alanine-polyphosphoribitol ligase
   45 D-alanine + 45 ATP + Prenol-45n teichoic acid -> 45 AMP + 45 Water + 45 Diphosphate + Prenol-45n teichoic acid-alanine substituted  (cytosol)
   Genes: unknown gene

4. Teichoic acid D-alanine substituted export
   Peptidoglycan polymer (n-1 subunits) + Prenol-45n teichoic acid-alanine substituted <-> glycerol teichoic acid (n=45), linked, D-ala substituted + Undecaprenyl phosphate  (cytosol)
   Genes: unknown gene and g.28017.CDS.1251

5. UDP-N-acetylglucosamine:undecaprenylphosphate N-acetylglucosamine -1-phosphate transferase
   UDP-N-acetyl-alpha-D-glucosamine(2-) + Undecaprenyl phosphate -> UMP + Undecaprenyl diphospho N-acetyl-glucosamine  (cytosol)
   Genes: g.28017.CDS.1704

6. Minor teichoic acid synthesis (n=30)
   Water + 30 UDP-N-acetyl-D-galactosamine(2-) + 30 UDPglucose <-> minor teichoic acid (acetylgalactosamine glucose phosphate, n=30) + 30 UDP + 30 UMP  (cytosol)
   Genes: unknown gene

7. phospho-N-acetylmuramoyl-pentapeptide-transferase (gamma-glutamate), EC 2.7.8.13
   UDP-N-acetylmuramoyl-L-alanyl-gamma-D-glutamyl-L-lysyl-D-alanyl-D-alanine + Undecaprenyl phosphate -> Undecaprenyl-diphospho-N-acetylmuramoyl-L-alanyl-gamma-D-glutamyl-L-lysyl-D-alanyl-D-alanine + UMP  (cytosol)
   Genes: g.28017.CDS.1298

8. UDP-N-acetylglucosamine-N-acetylmuramyl-(pentapeptide)pyrophosphoryl-undecaprenol N-acetylglucosamine transferase, EC 2.4.1.227
   Undecaprenyl-diphospho-N-acetylmuramoyl-L-alanyl-gamma-D-glutamyl-L-lysyl-D-alanyl-D-alanine + UDP-N-acetyl-alpha-D-glucosamine(2-) -> proton + Undecaprenyl-diphospho-N-acetylmuramoyl-(N-acetylglucosamine)-L-alanyl-gamma-D-glutamyl-L-lysyl-D-alanyl-D-alanine + UDP  (cytosol)
   Genes: g.28017.CDS.1450

9. glutamine synthetase (uaaGgla), EC 6.3.1.2, 6.3.5.-
   ATP + Ammonium + Undecaprenyl-diphospho-N-acetylmuramoyl-(N-acetylglucosamine)-L-alanyl-gamma-D-glutamyl-L-lysyl-D-alanyl-D-alanine -> ADP + proton + hydrogenphosphate + Undecaprenyl-diphospho-N-acetylmuramoyl-(N-acetylglucosamine)-L-alanyl-D-isoglutaminyl-L-lysyl-D-alanyl-D-alanine  (cytosol)
   Genes: g.28017.CDS.493 or g.28017.CDS.495

10. phospho-N-acetylmuramoyl-pentapeptide-transferase (meso-2,6-diaminopimelate), EC 2.7.8.13
   Undecaprenyl phosphate + UDP-N-acetylmuramoyl-L-alanyl-D-glutamyl-meso-2,6-diaminopimeloyl-D-alanyl-D-alanine -> Undecaprenyl-diphospho-N-acetylmuramoyl-L-alanyl-D-glutamyl-meso-2,6-diaminopimeloyl-D-alanyl-D-alanine + UMP  (cytosol)
   Genes: g.28017.CDS.1298

11. UDP-N-acetylglucosamine-N-acetylmuramyl-(pentapeptide)pyrophosphoryl-undecaprenol N-acetylglucosamine transferase, EC 2.4.1.227
   UDP-N-acetyl-alpha-D-glucosamine(2-) + Undecaprenyl-diphospho-N-acetylmuramoyl-L-alanyl-D-glutamyl-meso-2,6-diaminopimeloyl-D-alanyl-D-alanine -> proton + Undecaprenyl-diphospho-N-acetylmuramoyl-(N-acetylglucosamine)-L-ala-D-glu-meso-2,6-diaminopimeloyl-D-ala-D-ala + UDP  (cytosol)
   Genes: g.28017.CDS.1450

12. glutamine synthetase (uaagmda), EC 6.3.1.2
   ATP + Ammonium + Undecaprenyl-diphospho-N-acetylmuramoyl-(N-acetylglucosamine)-L-ala-D-glu-meso-2,6-diaminopimeloyl-D-ala-D-ala -> ADP + proton + hydrogenphosphate + Undecaprenyl-diphospho-N-acetylmuramoyl-(N-acetylglucosamine)-L-alanyl-D-glutaminyl-meso-2,6-diaminopimeloyl-D-alanyl-D-alanine  (cytosol)
   Genes: g.28017.CDS.493 or g.28017.CDS.495

13. Peptidoglycan subunit synthesis
   Peptidoglycan polymer (n-1 subunits) + proton + Undecaprenyl-diphospho-N-acetylmuramoyl-(N-acetylglucosamine)-L-ala-D-glu-meso-2,6-diaminopimeloyl-D-ala-D-ala -> Peptidoglycan polymer (n subunits) + carbon dioxide + Undecaprenyl diphosphate  (cytosol)
   Genes: g.28017.CDS.311 or g.28017.CDS.136

14. undecaprenyl-diphosphatase
   Water + Undecaprenyl diphosphate -> proton + hydrogenphosphate + Undecaprenyl phosphate  (cytosol)
   Genes: g.28017.CDS.87

15. Teichoic acid glucose substituted export
   Peptidoglycan polymer (n-1 subunits) + Prenol-45n teichoic acid-glucose substituted <-> glycerol teichoic acid (n=45), linked, glucose substituted + Undecaprenyl phosphate  (cytosol)
   Genes: g.28017.CDS.1251 and unknown gene

16. Teichoic acid unsubstituted export
   Peptidoglycan polymer (n-1 subunits) + Prenol-45n teichoic acid <-> glycerol teichoic acid (n=45), linked, unsubstituted + Undecaprenyl phosphate  (cytosol)
   Genes: unknown gene and g.28017.CDS.1251

17. Polyglycerol-phosphate alpha-glucosyltransferase
   Prenol-45n teichoic acid + 45 UDPglucose <-> 45 proton + Prenol-45n teichoic acid-glucose substituted + 45 UDP  (cytosol)
   Genes: unknown gene

18. Ethanolamine ammonia-lyase, EC 4.3.1.7
   Ethanolamine -> acetaldehyde + Ammonium  (cytosol)
   Genes: g.28017.CDS.644

19. glucosamine-1-phosphate N-acetyltransferase, EC 2.3.1.157, 2.3.1.4
   Acetyl-CoA + D-Glucosamine 1-phosphate -> N-Acetyl-D-glucosamine 1-phosphate + Coenzyme A + proton  (cytosol)
   Genes: 883077.3.peg.1174 or 883077.3.peg.700

20. glutamine synthetase (uaaAgld), EC 6.3.1.2
   ATP + Ammonium + Undecaprenyl-diphospho-N-acetylmuramoyl-(N-acetylglucosamine)-L-alanyl-D-glutamyl-L-lysyl-D-alanyl-D-alanine -> ADP + proton + hydrogenphosphate + Undecaprenyl-diphospho-N-acetylmuramoyl-(N-acetylglucosamine)-L-alanyl-D-glutaminyl-L-lysyl-D-alanyl-D-alanine  (cytosol)
   Genes: g.28017.CDS.493 or g.28017.CDS.495

21. isoheptadecanoyl-UDP-glucosyltransferase (monoglucosyl)
   1,2-Diisoheptadecanoyl-sn-glycerol + UDPglucose <-> proton + Monoglucosyl-1,2 diisoheptadecanoylglycerol + UDP  (cytosol)
   Genes: unknown gene

22. isoheptadecanoyl-UDP-glucosyltransferase (diglucosyl)
   Monoglucosyl-1,2 diisoheptadecanoylglycerol + UDPglucose <-> Diglucosyl-1,2 diisoheptadecanoylglycerol + proton + UDP  (cytosol)
   Genes: unknown gene

23. isoheptadecanoyl-lipoteichoic acid synthesis (n=24), linked, unsubstituted
   24 CDPglycerol + Diglucosyl-1,2 diisoheptadecanoylglycerol <-> 24 CMP + 24 proton + Isoheptadecanoyllipoteichoic acid (n=24), linked, unsubstituted  (cytosol)
   Genes: unknown gene

24. Isoheptadecanoyl-lipoteichoic acid synthesis n=24 linked glucose substituted
   Isoheptadecanoyllipoteichoic acid (n=24), linked, unsubstituted + 24 UDPglucose <-> 24 proton + Isoheptadecanoyllipoteichoic acid (n=24), linked, glucose substituted + 24 UDP  (cytosol)
   Genes: unknown gene

25. Isoheptadecanoyl-lipoteichoic acid synthesis n=24 unlinked D-alanine substituted
   24 D-alanine + 24 ATP + Isoheptadecanoyllipoteichoic acid (n=24), linked, unsubstituted -> 24 AMP + 24 Water + Isoheptadecanoyllipoteichoic acid (n=24), linked, D-alanine substituted + 24 Diphosphate  (cytosol)
   Genes: unknown gene

26. isoheptadecanoyl-lipoteichoic acid synthesis (n=24), linked, N-acetylglucosamine substituted
   Isoheptadecanoyllipoteichoic acid (n=24), linked, unsubstituted + 24 UDP-N-acetyl-alpha-D-glucosamine(2-) <-> 24 proton + Isoheptadecanoyllipoteichoic acid (n=24), linked, N-acetyl-D-glucosamine + 24 UDP  (cytosol)
   Genes: g.28017.CDS.1704

27. phosphoglucosamine mutase, EC 5.4.2.10
   D-Glucosamine 1-phosphate <-> D-Glucosamine 6-phosphate  (cytosol)
   Genes: 883077.3.peg.1273

28. Stearoyl-UDP-glucosyltransferase monoglucosyl
   1,2-Diacyl-sn-glycerol (dioctadecanoyl, n-C18:0) + UDPglucose -> proton + Monoglucosyl-1,2 distearoylglycerol + UDP  (cytosol)
   Genes: unknown gene

29. Stearoyl-UDP-glucosyltransferase diglucosyl
   Monoglucosyl-1,2 distearoylglycerol + UDPglucose -> Diglucosyl-1,2 distearoylglycerol + proton + UDP  (cytosol)
   Genes: unknown gene

30. stearoyl-lipoteichoic acid synthesis (n=24), linked, unsubstituted
   24 CDPglycerol + Diglucosyl-1,2 distearoylglycerol <-> 24 CMP + 24 proton + Stearoyllipoteichoic acid (n=24), linked, unsubstituted  (cytosol)
   Genes: unknown gene

31. Stearoyl-lipoteichoic acsd synthesis n=24 linked glucose substituted
   Stearoyllipoteichoic acid (n=24), linked, unsubstituted + 24 UDPglucose <-> 24 proton + Stearoyllipoteichoic acid (n=24), linked, glucose substituted + 24 UDP  (cytosol)
   Genes: unknown gene

32. Stearoyl-lipoteichoic acid synthesis n=24 unlinked D-alanine substituted
   24 D-alanine + 24 ATP + Stearoyllipoteichoic acid (n=24), linked, unsubstituted -> 24 AMP + 24 Water + 24 Diphosphate + Stearoyllipoteichoic acid (n=24), linked, D-alanine substituted  (cytosol)
   Genes: unknown gene

33. stearoyl-lipoteichoic acid synthesis (n=24), linked, N-acetylglucosamine substituted
   Stearoyllipoteichoic acid (n=24), linked, unsubstituted + 24 UDP-N-acetyl-alpha-D-glucosamine(2-) <-> 24 proton + Stearoyllipoteichoic acid (n=24), linked, N-acetyl-D-glucosamine + 24 UDP  (cytosol)
   Genes: g.28017.CDS.1704

34. DTDP-4-Dehydrorhamnose 3, 5-Epimerase, EC 5.1.3.13
   dTDP-4-dehydro-6-deoxy-alpha-D-glucose(2-) -> dTDP-4-dehydro-6-deoxy-L-mannose(2-)  (cytosol)
   Genes: g.28017.CDS.1492

35. anteisoheptadecanoyl-lipoteichoic acid synthesis (n=24), linked, unsubstituted
   24 CDPglycerol + Diglucosyl-1,2 dianteisoheptadecanoylglycerol <-> Anteisoheptadecanoyllipoteichoic acid (n=24), linked, unsubstituted + 24 CMP + 24 proton  (cytosol)
   Genes: unknown gene

36. Anteisoheptadecanoyl-lipoteichoic acid synthesis n=24 linked glucose substituted
   Anteisoheptadecanoyllipoteichoic acid (n=24), linked, unsubstituted + 24 UDPglucose <-> Anteisoheptadecanoyllipoteichoic acid (n=24), linked, glucose substituted + 24 proton + 24 UDP  (cytosol)
   Genes: unknown gene

37. Anteisoheptadecanoyl-lipoteichoic acid synthesis n=24 unlinked D-alanine substituted
   Anteisoheptadecanoyllipoteichoic acid (n=24), linked, unsubstituted + 24 D-alanine + 24 ATP -> Anteisoheptadecanoyllipoteichoic acid (n=24), linked, D-alanine substituted + 24 AMP + 24 Water + 24 Diphosphate  (cytosol)
   Genes: unknown gene

38. anteisoheptadecanoyl-lipoteichoic acid synthesis (n=24), linked, N-acetylglucosamine substituted
   Anteisoheptadecanoyllipoteichoic acid (n=24), linked, unsubstituted + 24 UDP-N-acetyl-alpha-D-glucosamine(2-) <-> Anteisoheptadecanoyllipoteichoic acid (n=24), linked, N-acetyl-D-glucosamine + 24 proton + 24 UDP  (cytosol)
   Genes: g.28017.CDS.1704

39. myristoyl-lipoteichoic acid synthesis (n=24), linked, N-acetylglucosamine substituted
   Myristoyllipoteichoic acid (n=24), linked, unsubstituted + 24 UDP-N-acetyl-alpha-D-glucosamine(2-) <-> 24 proton + Myristoyllipoteichoic acid (n=24), linked, N-acetyl-D-glucosamine + 24 UDP  (cytosol)
   Genes: g.28017.CDS.1704

40. palmitoyl-lipoteichoic acid synthesis (n=24), linked, N-acetylglucosamine substituted
   Palmitoyllipoteichoic acid (n=24), linked, unsubstituted + 24 UDP-N-acetyl-alpha-D-glucosamine(2-) <-> 24 proton + Palmitoyllipoteichoic acid (n=24), linked, N-acetyl-D-glucosamine + 24 UDP  (cytosol)
   Genes: g.28017.CDS.1704

41. anteisopentadecanoyl-lipoteichoic acid synthesis (n=24), linked, N-acetylglucosamine substituted
   Anteisopentadecanoyllipoteichoic acid (n=24), linked, unsubstituted + 24 UDP-N-acetyl-alpha-D-glucosamine(2-) <-> Anteisopentadecanoyllipoteichoic acid (n=24), linked, N-acetyl-D-glucosamine + 24 proton + 24 UDP  (cytosol)
   Genes: g.28017.CDS.1704

42. isotetradecanoyl-lipoteichoic acid synthesis (n=24), linked, N-acetylglucosamine substituted
   Isotetradecanoyllipoteichoic acid (n=24), linked, unsubstituted + 24 UDP-N-acetyl-alpha-D-glucosamine(2-) <-> 24 proton + Isotetradecanoyllipoteichoic acid (n=24), linked, N-acetyl-D-glucosamine + 24 UDP  (cytosol)
   Genes: g.28017.CDS.1704

43. isopentadecanoyl-lipoteichoic acid synthesis (n=24), linked, N-acetylglucosamine substituted
   Isopentadecanoyllipoteichoic acid (n=24), linked, unsubstituted + 24 UDP-N-acetyl-alpha-D-glucosamine(2-) <-> 24 proton + Isopentadecanoyllipoteichoic acid (n=24), linked, N-acetyl-D-glucosamine + 24 UDP  (cytosol)
   Genes: g.28017.CDS.1704

44. isohexadecanoyl-lipoteichoic acid synthesis (n=24), linked, N-acetylglucosamine substituted
   Isohexadecanoyllipoteichoic acid (n=24), linked, unsubstituted + 24 UDP-N-acetyl-alpha-D-glucosamine(2-) <-> 24 proton + Isohexadecanoyllipoteichoic acid (n=24), linked, N-acetyl-D-glucosamine + 24 UDP  (cytosol)
   Genes: g.28017.CDS.1704

45. UDP-N-acetylenolpyruvoylglucosamine reductase, EC 1.3.1.98
   proton + Nicotinamide adenine dinucleotide phosphate - reduced + UDP-N-acetyl-3-O-(1-carboxyvinyl)-D-glucosamine -> Nicotinamide adenine dinucleotide phosphate + UDP-N-acetylmuramate  (cytosol)
   Genes: g.28017.CDS.484

46. UDP-N-acetylmuramoyl-L-alanine synthetase, EC 6.3.2.8
   L-alanine + ATP + UDP-N-acetylmuramate -> ADP + proton + hydrogenphosphate + UDP-N-acetylmuramoyl-L-alanine  (cytosol)
   Genes: g.28017.CDS.1663

47. UDP-N-acetylmuramoyl-L-alanyl-D-glutamate synthetase, EC 6.3.2.9
   ATP + D-Glutamate + UDP-N-acetylmuramoyl-L-alanine -> ADP + proton + hydrogenphosphate + UDP-N-acetylmuramoyl-L-alanyl-D-glutamate  (cytosol)
   Genes: g.28017.CDS.1269

48. UDP-N-acetylmuramoyl-L-alanyl-D-glutamyl-meso-2,6-diaminopimelate synthetase, EC 6.3.2.13
   meso-2,6-Diaminoheptanedioate + ATP + UDP-N-acetylmuramoyl-L-alanyl-D-glutamate -> ADP + proton + hydrogenphosphate + UDP-N-acetylmuramoyl-L-alanyl-D-gamma-glutamyl-meso-2,6-diaminopimelate  (cytosol)
   Genes: g.28017.CDS.372

49. UDP-N-acetylmuramoyl-L-alanyl-D-glutamyl-meso-2,6-diaminopimeloyl-D-alanyl-D-alanine synthetase, EC 6.3.2.10
   D-Alanyl-D-alanine + ATP + UDP-N-acetylmuramoyl-L-alanyl-D-gamma-glutamyl-meso-2,6-diaminopimelate -> ADP + proton + hydrogenphosphate + UDP-N-acetylmuramoyl-L-alanyl-D-glutamyl-meso-2,6-diaminopimeloyl-D-alanyl-D-alanine  (cytosol)
   Genes: g.28017.CDS.1300

50. Undecaprenyl diphosphate synthase, EC 2.5.1, 2.5.1.31, 2.5.1.
   Farnesyl diphosphate + 8 Isopentenyl diphosphate -> 8 Diphosphate + Undecaprenyl diphosphate  (cytosol)
   Genes: g.28017.CDS.1049 or g.28017.CDS.1216

51. URFGTT, EC 2.1.1.163, 2.1.1.201
   2-Octaprenyl-6-methoxy-1,4-benzoquinone + S-Adenosyl-L-methionine -> 2-Octaprenyl-3-methyl-6-methoxy-1,4-benzoquinone + S-Adenosyl-L-homocysteine + proton  (cytosol)
   Genes: g.28017.CDS.914

Genes: g.28017.CDS.1704, g.28017.CDS.1298, g.28017.CDS.644, 883077.3.peg.1174, 883077.3.peg.700, g.28017.CDS.493, g.28017.CDS.495, g.28017.CDS.311, g.28017.CDS.136, 883077.3.peg.1273, g.28017.CDS.1492, g.28017.CDS.1251, g.28017.CDS.372, g.28017.CDS.1450, g.28017.CDS.1269, g.28017.CDS.1663, g.28017.CDS.484, g.28017.CDS.87, g.28017.CDS.1049, g.28017.CDS.1216, g.28017.CDS.1300, g.28017.CDS.914